Glyoxylate and dicarboxylate metabolism - Clostridium pasteurianum BC1
KEGG pathway cpas00630
Organism: Clostridium pasteurianum BC1 (Prokaryotes > Bacteria > Clostridia > Clostridium)
Projected from a reference pathway through KEGG orthologs, so not all of it need apply to this organism.
Class: Metabolism > Carbohydrate metabolism

## Reactions
* Acetyl-CoA => Acetoacetyl-CoA. 2 Acetyl-CoA <=> CoA + Acetoacetyl-CoA (R00238, EC 2.3.1.9). Catalysed by acetyl-CoA C-acetyltransferase: Clopa_2102, Clopa_3269, Clopa_4387.
* 2-Phosphoglycolate => Glycolate. 2-Phosphoglycolate + H2O <=> Glycolate + Orthophosphate (R01334, EC 3.1.3.18). Catalysed by phosphoglycolate phosphatase: Clopa_0418, Clopa_2367.
* Hydrogen peroxide => Oxygen. 2 Hydrogen peroxide <=> Oxygen + 2 H2O (R00009, EC 1.11.1.6). Catalysed by catalase: Clopa_0741.
* Glyoxylate + L-Glutamate => 2-Oxoglutarate + Glycine. Glycine + 2-Oxoglutarate <=> Glyoxylate + L-Glutamate (R00372, EC 2.6.1.-). Catalysed by 2-aminoadipate transaminase: Clopa_0749.
* Glyoxylate => Glycine. L-Alanine + Glyoxylate <=> Pyruvate + Glycine (R00369, EC 2.6.1.-). Catalysed by 2-aminoadipate transaminase: Clopa_0749.
* Glycine => L-Serine. 5,10-Methylenetetrahydrofolate + Glycine + H2O <=> Tetrahydrofolate + L-Serine (R00945, EC 2.1.2.1). Catalysed by glycine hydroxymethyltransferase: Clopa_2339.
* Hydroxypyruvate => D-Glycerate. D-Glycerate + NAD+ <=> Hydroxypyruvate + NADH + H+ (R01388, EC 1.1.1.81). Catalysed by glyoxylate/hydroxypyruvate/2-ketogluconate reductase: Clopa_4676.
* Hydroxypyruvate => D-Glycerate. D-Glycerate + NADP+ <=> Hydroxypyruvate + NADPH + H+ (R01392, EC 1.1.1.79, 1.1.1.81). Catalysed by glyoxylate/hydroxypyruvate/2-ketogluconate reductase: Clopa_4676.
* Citrate <=> cis-Aconitate. Citrate <=> cis-Aconitate + H2O (R01325, EC 4.2.1.3). Catalysed by aconitate hydratase A / 2-methylisocitrate dehydratase: Clopa_3428.
* cis-Aconitate <=> Isocitrate. Isocitrate <=> cis-Aconitate + H2O (R01900, EC 4.2.1.3). Catalysed by aconitate hydratase A / 2-methylisocitrate dehydratase: Clopa_3428.
* Glycolate <=> Glyoxylate. Glycolate + NADP+ <=> Glyoxylate + NADPH + H+ (R00465, EC 1.1.1.79). Catalysed by glyoxylate/hydroxypyruvate/2-ketogluconate reductase: Clopa_4676.
* L-Glutamate => L-Glutamine. ATP + L-Glutamate + Ammonia <=> ADP + Orthophosphate + L-Glutamine (R00253, EC 6.3.1.2). Catalysed by glutamine synthetase: Clopa_4623.
* D-Glycerate => 2-Phospho-D-glycerate. D-Glycerate + ATP <=> 2-Phospho-D-glycerate + ADP (R08572, EC 2.7.1.165). Catalysed by glycerate 2-kinase: Clopa_3672.
* 4-Hydroxy-2-oxoglutarate <=> Pyruvate + Glyoxylate (R00470, EC 4.1.3.42). Catalysed by 2-dehydro-3-deoxyphosphogluconate aldolase / (4S)-4-hydroxy-2-oxoglutarate aldolase: Clopa_0712, Clopa_4878.

## Compounds on the reference map, across all species
Oxygen; CO2; Ammonia; Pyruvate; Acetyl-CoA; L-Glutamate; 2-Oxoglutarate; Hydrogen peroxide; Acetate; Oxaloacetate; Glycine; Succinate; Glyoxylate; Formate; L-Glutamine; L-Serine; Succinyl-CoA; Propanoyl-CoA; Glycerone phosphate; Butanoyl-CoA; (S)-Malate; Citrate; Glycolate; Hydroxypyruvate; 3-Phospho-D-glycerate; Oxalate; D-Glycerate; Glycolaldehyde; Isocitrate; Oxalyl-CoA; Acetoacetyl-CoA; cis-Aconitate; meso-Tartaric acid; 2-Phospho-D-glycerate; (S)-Methylmalonyl-CoA; Formyl-CoA; Crotonoyl-CoA; Pentanoyl-CoA; (R,R)-Tartaric acid; Dihydroxyfumarate; 2-Phosphoglycolate; 4-Hydroxy-2-oxoglutarate; 2-Hydroxy-3-oxopropanoate; D-Ribulose 1,5-bisphosphate; (R)-Methylmalonyl-CoA; Ethylene glycol; Mesaconate; 3-Ethylmalate; 3-Oxalomalate; 3-Propylmalate; Formyl phosphate; 2-Hydroxy-3-oxoadipate; 2-Hydroxy-3-oxosuccinate; trans-2,3-Epoxysuccinate; (R)-3-Hydroxybutanoyl-CoA; L-threo-3-Methylaspartate; L-Malyl-CoA; L-erythro-3-Methylmalyl-CoA; 2-Methylfumaryl-CoA; N-Formylderivatives; (2S)-Ethylmalonyl-CoA; (2S)-Methylsuccinyl-CoA; (2R)-Ethylmalonyl-CoA; D-Ribulose 1-phosphate

## Related pathways
* Glycolysis / Gluconeogenesis; Citrate cycle (TCA cycle); Pentose phosphate pathway; Ascorbate and aldarate metabolism; Fatty acid degradation; Purine metabolism; Alanine, aspartate and glutamate metabolism; Glycine, serine and threonine metabolism; Pyruvate metabolism; Carbon fixation by Calvin cycle; Vitamin B6 metabolism; Nitrogen metabolism
